One subsystem of Path2Models BMID000000142341, a genome-scale metabolic model of Escherichia coli OR:K5:H- (strain ABU 83972): 16 reactions and 28 genes.
The model assigns no subsystems; reactions are grouped by the KEGG pathway of their KEGG reaction, so a group may be only a fragment of its pathway. Arrows are two-way because the pipeline did not curate directions.

reaction | equation | compartment | EC | gene rule | PMID
ATP:L-aspartate 4-phosphotransferase | ATP + L-aspartate(1-) <=> 4-phosphonato-L-aspartic acid(2-) + ADP | intracellular | 2.7.2.4 | ECABU_c00010 or ECABU_c44470 or ECABU_c45470 or MetaCyc_GI9N_4330_MONOMER or MetaCyc_GI9N_2_MONOMER or MetaCyc_GI9N_4428_MONOMER | -
L-Aspartate-4-semialdehyde:NADP+ oxidoreductase (phosphorylating) | H(+) + 4-phosphonato-L-aspartic acid(2-) + NADPH <=> L-aspartate 4-semialdehyde + NADP(+) + phosphate | intracellular | 1.2.1.11 | ECABU_c38620 or MetaCyc_GI9N_2580_MONOMER or MetaCyc_GI9N_3756_MONOMER | -
L-Homoserine:NAD+ oxidoreductase | H(+) + NADH(2-) + L-aspartate 4-semialdehyde <=> L-homoserine zwitterion + NAD(+) | intracellular | 1.1.1.3 | ECABU_c00010 or ECABU_c44470 | -
L-homoserine:NADP+ oxidoreductase | H(+) + L-aspartate 4-semialdehyde + NADPH <=> L-homoserine zwitterion + NADP(+) | intracellular | 1.1.1.3 | ECABU_c00010 or ECABU_c44470 or MetaCyc_GI9N_4330_MONOMER | -
2,3,4,5-Tetrahydrodipicolinate:NADP+ oxidoreductase | H(+) + NADPH + (S)-2,3-dihydrodipicolinate <=> (S)-2,3,4,5-tetrahydrodipicolinate(2-) + NADP(+) | intracellular | 1.3.1.26 | ECABU_c00340 | -
2,3,4,5-Tetrahydrodipicolinate:NAD+ oxidoreductase | H(+) + NADH(2-) + (S)-2,3-dihydrodipicolinate <=> (S)-2,3,4,5-tetrahydrodipicolinate(2-) + NAD(+) | intracellular | 1.3.1.26 | ECABU_c00340 | -
Succinyl-CoA:2,3,4,5-tetrahydropyridine-2,6-dicarboxylate N-succinyltransferase | H2O + (S)-2,3,4,5-tetrahydrodipicolinate(2-) + succinyl-CoA(5-) <=> CoA + L-2-succinylamino-6-oxoheptanedioate(3-) | intracellular | 2.3.1.117 | ECABU_c01780 | -
N-Succinyl-L-2,6-diaminoheptanedioate:2-oxoglutarate amino-transferase | L-2-succinylamino-6-oxoheptanedioate(3-) + L-glutamate <=> N-(3-carboxylatopropionyl)-LL-2,6-diaminopimelate(2-) + 2-oxoglutarate | intracellular | 2.6.1.17 | ECABU_c37830 | -
N-Succinyl-LL-2,6-diaminoheptanedioate amidohydrolase | succinate(2-) + (2S,6S)-2,6-diaminopimelic acid dizwitterion <=> N-(3-carboxylatopropionyl)-LL-2,6-diaminopimelate(2-) + H2O | intracellular | 3.5.1.18 | ECABU_c27830 or MetaCyc_GI9N_2708_MONOMER | -
R04336 | H(+) + H2O + (S)-2,3,4,5-tetrahydrodipicolinate(2-) <=> (S)-2-amino-6-oxopimelate | intracellular | 3.5.99.- | - | -
L-aspartate-4-semialdehyde hydro-lyase [adding pyruvate and cyclizing; (2S,4S)-4-hydroxy-2,3,4,5-tetrahydrodipicolinate-forming] | pyruvate + L-aspartate 4-semialdehyde <=> H(+) + H2O + (4S)-4-hydroxy-2,3,4,5-tetrahydro-(2S)-dipicolinate | intracellular | 4.3.3.-, 4.3.3.7 | ECABU_c07280 or ECABU_c27900 or MetaCyc_GI9N_708_MONOMER or MetaCyc_GI9N_2715_MONOMER | -
UDP-N-acetylmuramoyl-L-alanyl-D-glutamyl-meso-2,6-diaminoheptanedioate:D-alanyl-D-alanine ligase(ADP-forming) | H(+) + UDP-N-acetylmuramoyl-L-alanyl-D-glutamyl-6-carboxy-L-lysyl-D-alanyl-D-alanine + ADP + phosphate <=> UDP-N-acetylmuramoyl-L-alanyl-D-gamma-glutamyl-meso-2,6-diaminoheptanedioate(4-) + ATP + D-alanyl-D-alanine | intracellular | 6.3.2.10, 6.3.2.15 | ECABU_c00910 or MetaCyc_GI9N_86_MONOMER | -
UDP-N-acetylmuramoyl-L-alanyl-D-glutamate:(L)-meso-2,6-diaminoheptanedioate gamma-ligase (ADP-forming) | H(+) + UDP-N-acetylmuramoyl-L-alanyl-D-gamma-glutamyl-meso-2,6-diaminoheptanedioate(4-) + ADP + phosphate <=> ATP + meso-2,6-diaminopimelic acid dizwitterion + UDP-N-acetylmuramoyl-L-alanyl-D-glutamate(4-) | intracellular | 6.3.2.13 | ECABU_c00900 or MetaCyc_GI9N_85_MONOMER | -
LL-2,6-Diaminoheptanedioate 2-epimerase | (2S,6S)-2,6-diaminopimelic acid dizwitterion <=> meso-2,6-diaminopimelic acid dizwitterion | intracellular | 5.1.1.7 | ECABU_c42910 or MetaCyc_GI9N_4176_MONOMER | -
meso-2,6-diaminoheptanedioate carboxy-lyase (L-lysine-forming) | H(+) + meso-2,6-diaminopimelic acid dizwitterion <=> CO(2) + L-lysinium(1+) | intracellular | 4.1.1.20 | ECABU_c31360 or MetaCyc_GI9N_3050_MONOMER | -
2-Hydroxybutane-1,2,4-tricarboxylate hydro-lyase | H2O + but-1-ene-1,2,4-tricarboxylate <=> (2R)-homocitrate | intracellular | 4.2.1.114, 4.2.1.36, 4.2.1.79 | ECABU_c08120 or ECABU_c15590 | -

Subsystem: Lysine biosynthesis